One subsystem of P2_F9 (Mvgnu/glyclact), a genome-scale metabolic model of an organism or community that the file does not name: 7 reactions and 1 gene.
The model file names no subsystems; reactions are grouped by the subsystem or pathway that their identifiers have in BiGG, VMH, KEGG or MetaCyc, so a group may be only a fragment of its pathway.

1. Benzoate 1,2-dioxygenase, EC 1.14.12.10
   Benzoate + H+ + Nicotinamide adenine dinucleotide - reduced + O2 → Cis-1,2-Dihydroxycyclohexa-3,5-diene-1-carboxylate + Nicotinamide adenine dinucleotide  (cytosol)

2. 1,2-dihydrodihydroxybenzoate dehydrogenase, EC 1.3.1.25
   Cis-1,2-Dihydroxycyclohexa-3,5-diene-1-carboxylate + Nicotinamide adenine dinucleotide → Catechol + CO2 + Nicotinamide adenine dinucleotide - reduced  (cytosol)

3. 3-oxoadipate enol-lactone hydrolase, EC 3.1.1.24
   5-Oxo-4,5-dihydrofuran-2-acetate + H2O → 3-Oxoadipate + H+  (cytosol)

4. 3-oxoadipate CoA-transferase, EC 2.8.3.6
   3-Oxoadipate + Succinyl-CoA → 3-Oxoadipyl-CoA + Succinate  (cytosol)

5. Vanillateoxygen oxidoreductase  demethylating, EC 1.14.13.82
   H+ + Nicotinamide adenine dinucleotide - reduced + O2 + Vanillate → 3,4-Dihydroxybenzoate + Formaldehyde + H2O + Nicotinamide adenine dinucleotide  (cytosol)
   Genes: MMFFGEPD_02769

6. Protocatechuate 3 4 dioxygenase, EC 1.13.11.3
   3,4-Dihydroxybenzoate + O2 → Cis,cis-Butadiene-1,2,4-tricarboxylate + 2 H+  (cytosol)

7. 3 carboxy cis cis muconate cycloisomerase, EC 5.5.1.2
   Cis,cis-Butadiene-1,2,4-tricarboxylate + H+ → 4-Carboxymuconolactone  (cytosol)

Subsystem: Aromatic Compounds Degradation, B Ketoadipate pathway